Recon4_OVCA (SysBioChalmers/EnzymeConstrained_humanModels): Vitamin E metabolism
Organism: Homo sapiens
37 reactions and 43 genes.

- alpha-tocotrienol + H+ + NADPH + O2 -> 13-hydroxy-alpha-tocotrienol + H2O + NADP+ in the cytosol. HMR_6426 (EC 1.14.13.30), encoded by CYP4F11 or CYP4F22 or CYP4F2 or CYP4F8 or CYP4F3.
- 13-hydroxy-alpha-tocotrienol + NADPH + O2 -> 13-carboxy-alpha-tocotrienol + H+ + H2O + NADP+ in the cytosol. HMR_6428 (EC 1.14.13.30), encoded by CYP4F11 or CYP4F22 or CYP4F2 or CYP4F8 or CYP4F3.
- alpha-tocotrienol + H+ + NADPH + O2 -> 13-hydroxy-alpha-tocotrienol + H2O + NADP+ in the endoplasmic reticulum. HMR_6427 (EC 1.14.13.30), encoded by CYP4F11 or CYP4F22 or CYP4F2 or CYP4F8 or CYP4F3.
- 13-hydroxy-alpha-tocotrienol + NADPH + O2 -> 13-carboxy-alpha-tocotrienol + H+ + H2O + NADP+ in the endoplasmic reticulum. HMR_6429 (EC 1.14.13.30), encoded by CYP4F11 or CYP4F22 or CYP4F2 or CYP4F8 or CYP4F3.
- 13-carboxy-alpha-tocotrienol + ATP + CoA + 3 H+ + H2O + NAD+ + O2 -> 11-carboxy-alpha-tocotrienol + AMP + H2O2 + NADH + PPi + propanoyl-CoA in the mitochondria. HMR_6432 (EC 1.1.1.35, 1.3.3.6, 2.3.1.154, 2.3.1.16, 3.1.2.2, 4.2.1.17, 5.1.99.4, 6.2.1.-), encoded by ACAA1 or HSD17B10 or HADHA or ACOX3 or ACOT7 or ACOT8 or ACOT2 or ECHS1 or SLC27A1 or HSD17B4 or BAAT or HADHB or HADH or SLC27A2 or SLC27A3 or AASDH or ACOX1 or ACSF2 or SLC27A4 or ACAA2 or ACSF3 or ACOT4 or ACOT1 or AMACR.
- 11-carboxy-alpha-tocotrienol + ATP + CoA + H+ + H2O + NAD+ + O2 -> 9-carboxy-alpha-tocotrienol + acetyl-CoA + AMP + H2O2 + NADH + PPi in the mitochondria. HMR_6433 (EC 1.1.1.35, 1.3.1.34, 1.3.3.6, 2.3.1.16, 3.1.2.2, 3.1.2.27, 4.2.1.17, 5.1.99.4, 5.3.3.8, 6.2.1.-), encoded by ACAA1 or HSD17B10 or HADHA or ACOX3 or ACOT7 or ACOT8 or DECR1 or ACOT2 or ECHS1 or SLC27A1 or HSD17B4 or BAAT or HADHB or HADH or SLC27A2 or SLC27A3 or AASDH or ACOX1 or ACSF2 or SLC27A4 or ACAA2 or ECI1 or ACSF3 or ACOT4 or ACOT1 or ECI2 or AMACR or DECR2.
- 9-carboxy-alpha-tocotrienol + ATP + CoA + 3 H+ + H2O + NAD+ + O2 -> 7-carboxy-alpha-tocotrienol + AMP + H2O2 + NADH + PPi + propanoyl-CoA in the mitochondria. HMR_6434, no gene assigned.
- 7-carboxy-alpha-tocotrienol + ATP + CoA + 3 H+ + H2O + NAD+ + O2 -> 5-carboxy-alpha-chromanol + acetyl-CoA + AMP + H2O2 + NADH + PPi in the mitochondria. HMR_6435 (EC 1.1.1.35, 1.3.1.34, 1.3.3.6, 2.3.1.16, 3.1.2.2, 3.1.2.27, 4.2.1.17, 5.1.99.4, 5.3.3.8, 6.2.1.-), encoded by ACAA1 or HSD17B10 or HADHA or ACOX3 or ACOT7 or ACOT8 or DECR1 or ACOT2 or ECHS1 or SLC27A1 or HSD17B4 or BAAT or HADHB or HADH or SLC27A2 or SLC27A3 or AASDH or ACOX1 or ACSF2 or SLC27A4 or ACAA2 or ECI1 or ACSF3 or ACOT4 or ACOT1 or ECI2 or AMACR or DECR2.
- 5-carboxy-alpha-chromanol + ATP + CoA + H+ + H2O + NAD+ + O2 -> 3-carboxy-alpha-chromanol + AMP + H2O2 + NADH + PPi + propanoyl-CoA in the mitochondria. HMR_6436 (EC 1.1.1.35, 1.3.3.6, 2.3.1.154, 2.3.1.16, 3.1.2.2, 4.2.1.17, 5.1.99.4, 6.2.1.-), encoded by ACAA1 or HSD17B10 or HADHA or ACOX3 or ACOT7 or ACOT8 or ACOT2 or ECHS1 or SLC27A1 or HSD17B4 or BAAT or HADHB or HADH or SLC27A2 or SLC27A3 or AASDH or ACOX1 or ACSF2 or SLC27A4 or ACAA2 or ACSF3 or ACOT4 or ACOT1 or AMACR.
- gamma-tocotrienol + H+ + NADPH + O2 -> 13-hydroxy-gamma-tocotrienol + H2O + NADP+ in the cytosol. HMR_6441 (EC 1.14.13.30), encoded by CYP4F11 or CYP4F22 or CYP4F2 or CYP4F8 or CYP4F3.
- 13-hydroxy-gamma-tocotrienol + NADPH + O2 -> 13-carboxy-gamma-tocotrienol + H+ + H2O + NADP+ in the cytosol. HMR_6443 (EC 1.14.13.30), encoded by CYP4F11 or CYP4F22 or CYP4F2 or CYP4F8 or CYP4F3.
- gamma-tocotrienol + H+ + NADPH + O2 -> 13-hydroxy-gamma-tocotrienol + H2O + NADP+ in the endoplasmic reticulum. HMR_6442 (EC 1.14.13.30), encoded by CYP4F11 or CYP4F22 or CYP4F2 or CYP4F8 or CYP4F3.
- 13-hydroxy-gamma-tocotrienol + NADPH + O2 -> 13-carboxy-gamma-tocotrienol + H+ + H2O + NADP+ in the endoplasmic reticulum. HMR_6444 (EC 1.14.13.30), encoded by CYP4F11 or CYP4F22 or CYP4F2 or CYP4F8 or CYP4F3.
- 13-carboxy-gamma-tocotrienol + ATP + CoA + 3 H+ + H2O + NAD+ + O2 -> 11-carboxy-gamma-tocotrienol + AMP + H2O2 + NADH + PPi + propanoyl-CoA in the mitochondria. HMR_6447, no gene assigned.
- 11-carboxy-gamma-tocotrienol + ATP + CoA + H+ + H2O + NAD+ + O2 -> 9-carboxy-gamma-tocotrienol + acetyl-CoA + AMP + H2O2 + NADH + PPi in the mitochondria. HMR_6448 (EC 1.1.1.35, 1.3.1.34, 1.3.3.6, 2.3.1.16, 3.1.2.2, 3.1.2.27, 4.2.1.17, 5.1.99.4, 5.3.3.8, 6.2.1.-), encoded by ACAA1 or HSD17B10 or HADHA or ACOX3 or ACOT7 or ACOT8 or DECR1 or ACOT2 or ECHS1 or SLC27A1 or HSD17B4 or BAAT or HADHB or HADH or SLC27A2 or SLC27A3 or AASDH or ACOX1 or ACSF2 or SLC27A4 or ACAA2 or ECI1 or ACSF3 or ACOT4 or ACOT1 or ECI2 or AMACR or DECR2.
- 9-carboxy-gamma-tocotrienol + ATP + CoA + 3 H+ + H2O + NAD+ + O2 -> 7-carboxy-gamma-tocotrienol + AMP + H2O2 + NADH + PPi + propanoyl-CoA in the mitochondria. HMR_6450 (EC 1.1.1.35, 1.3.3.6, 2.3.1.154, 2.3.1.16, 3.1.2.2, 4.2.1.17, 5.1.99.4, 6.2.1.-), encoded by ACAA1 or HSD17B10 or HADHA or ACOX3 or ACOT7 or ACOT8 or ACOT2 or ECHS1 or SLC27A1 or HSD17B4 or BAAT or HADHB or HADH or SLC27A2 or SLC27A3 or AASDH or ACOX1 or ACSF2 or SLC27A4 or ACAA2 or ACSF3 or ACOT4 or ACOT1 or AMACR.
- 7-carboxy-gamma-tocotrienol + ATP + CoA + 3 H+ + H2O + NAD+ + O2 -> 5-carboxy-gamma-chromanol + acetyl-CoA + AMP + H2O2 + NADH + PPi in the mitochondria. HMR_6451 (EC 1.1.1.35, 1.3.1.34, 1.3.3.6, 2.3.1.16, 3.1.2.2, 3.1.2.27, 4.2.1.17, 5.1.99.4, 5.3.3.8, 6.2.1.-), encoded by ACAA1 or HSD17B10 or HADHA or ACOX3 or ACOT7 or ACOT8 or DECR1 or ACOT2 or ECHS1 or SLC27A1 or HSD17B4 or BAAT or HADHB or HADH or SLC27A2 or SLC27A3 or AASDH or ACOX1 or ACSF2 or SLC27A4 or ACAA2 or ECI1 or ACSF3 or ACOT4 or ACOT1 or ECI2 or AMACR or DECR2.
- 5-carboxy-gamma-chromanol + ATP + CoA + H+ + H2O + NAD+ + O2 -> AMP + gamma-carboxyethyl-hydroxychroman + H2O2 + NADH + PPi + propanoyl-CoA in the mitochondria. HMR_6453 (EC 1.1.1.35, 1.3.3.6, 2.3.1.154, 2.3.1.16, 3.1.2.2, 4.2.1.17, 5.1.99.4, 6.2.1.-), encoded by ACAA1 or HSD17B10 or HADHA or ACOX3 or ACOT7 or ACOT8 or ACOT2 or ECHS1 or SLC27A1 or HSD17B4 or BAAT or HADHB or HADH or SLC27A2 or SLC27A3 or AASDH or ACOX1 or ACSF2 or SLC27A4 or ACAA2 or ACSF3 or ACOT4 or ACOT1 or AMACR.
- gamma-tocopherol + H+ + NADPH + O2 -> 13-hydroxy-gamma-tocopherol + H2O + NADP+ in the cytosol. HMR_6464 (EC 1.14.13.30), encoded by CYP4F11 or CYP4F22 or CYP4F2 or CYP4F8 or CYP4F3.
- 13-hydroxy-gamma-tocopherol + NADPH + O2 -> 13-carboxy-gamma-tocopherol + H+ + H2O + NADP+ in the cytosol. HMR_6466 (EC 1.14.13.30), encoded by CYP4F11 or CYP4F22 or CYP4F2 or CYP4F8 or CYP4F3.
- gamma-tocopherol + H+ + NADPH + O2 -> 13-hydroxy-gamma-tocopherol + H2O + NADP+ in the endoplasmic reticulum. HMR_6465 (EC 1.14.13.30), encoded by CYP4F11 or CYP4F22 or CYP4F2 or CYP4F8 or CYP4F3.
- 13-hydroxy-gamma-tocopherol + NADPH + O2 -> 13-carboxy-gamma-tocopherol + H+ + H2O + NADP+ in the endoplasmic reticulum. HMR_6467 (EC 1.14.13.30), encoded by CYP4F11 or CYP4F22 or CYP4F2 or CYP4F8 or CYP4F3.
- 13-carboxy-gamma-tocopherol + ATP + CoA + H+ + H2O + NAD+ + O2 -> 11-carboxy-gamma-chromanol + AMP + H2O2 + NADH + PPi + propanoyl-CoA in the mitochondria. HMR_6470, no gene assigned.
- 11-carboxy-gamma-chromanol + ATP + CoA + H+ + H2O + NAD+ + O2 -> 9-carboxy-gamma-chromanol + acetyl-CoA + AMP + H2O2 + NADH + PPi in the mitochondria. HMR_6471 (EC 1.1.1.35, 1.3.3.6, 2.3.1.154, 2.3.1.16, 3.1.2.2, 4.2.1.17, 5.1.99.4, 6.2.1.-), encoded by ACAA1 or HSD17B10 or HADHA or ACOX3 or ACOT7 or ACOT8 or ACOT2 or ECHS1 or SLC27A1 or HSD17B4 or BAAT or HADHB or HADH or SLC27A2 or SLC27A3 or AASDH or ACOX1 or ACSF2 or SLC27A4 or ACAA2 or ACSF3 or ACOT4 or ACOT1 or AMACR.
- 9-carboxy-gamma-chromanol + ATP + CoA + H+ + H2O + NAD+ + O2 -> 7-carboxy-gamma-chromanol + AMP + H2O2 + NADH + PPi + propanoyl-CoA in the mitochondria. HMR_6472 (EC 1.1.1.35, 1.3.3.6, 2.3.1.154, 2.3.1.16, 3.1.2.2, 4.2.1.17, 5.1.99.4, 6.2.1.-), encoded by ACAA1 or HSD17B10 or HADHA or ACOX3 or ACOT7 or ACOT8 or ACOT2 or ECHS1 or SLC27A1 or HSD17B4 or BAAT or HADHB or HADH or SLC27A2 or SLC27A3 or AASDH or ACOX1 or ACSF2 or SLC27A4 or ACAA2 or ACSF3 or ACOT4 or ACOT1 or AMACR.
- 7-carboxy-gamma-chromanol + ATP + CoA + H+ + H2O + NAD+ + O2 -> 5-carboxy-gamma-chromanol + acetyl-CoA + AMP + H2O2 + NADH + PPi in the mitochondria. HMR_6473 (EC 1.1.1.35, 1.3.3.6, 2.3.1.154, 2.3.1.16, 3.1.2.2, 4.2.1.17, 5.1.99.4, 6.2.1.-), encoded by ACAA1 or HSD17B10 or HADHA or ACOX3 or ACOT7 or ACOT8 or ACOT2 or ECHS1 or SLC27A1 or HSD17B4 or BAAT or HADHB or HADH or SLC27A2 or SLC27A3 or AASDH or ACOX1 or ACSF2 or SLC27A4 or ACAA2 or ACSF3 or ACOT4 or ACOT1 or AMACR.
- alpha-tocopherol + H+ + NADPH + O2 -> 13-hydroxy-alpha-tocopherol + H2O + NADP+ in the cytosol. HMR_6476 (EC 1.14.13.30), encoded by CYP4F11 or CYP4F22 or CYP4F2 or CYP4F8 or CYP4F3.
- 13-hydroxy-alpha-tocopherol + NADPH + O2 -> 13-carboxy-alpha-tocopherol + H+ + H2O + NADP+ in the cytosol. HMR_6478 (EC 1.14.13.30), encoded by CYP4F11 or CYP4F22 or CYP4F2 or CYP4F8 or CYP4F3.
- alpha-tocopherol + H+ + NADPH + O2 -> 13-hydroxy-alpha-tocopherol + H2O + NADP+ in the endoplasmic reticulum. HMR_6477 (EC 1.14.13.30), encoded by CYP4F11 or CYP4F22 or CYP4F2 or CYP4F8 or CYP4F3.
- 13-hydroxy-alpha-tocopherol + NADPH + O2 -> 13-carboxy-alpha-tocopherol + H+ + H2O + NADP+ in the endoplasmic reticulum. HMR_6479 (EC 1.14.13.30), encoded by CYP4F11 or CYP4F22 or CYP4F2 or CYP4F8 or CYP4F3.
- 13-carboxy-alpha-tocopherol + ATP + CoA + H+ + H2O + NAD+ + O2 -> 11-carboxy-alpha-chromanol + AMP + H2O2 + NADH + PPi + propanoyl-CoA in the mitochondria. HMR_6482, no gene assigned.
- 11-carboxy-alpha-chromanol + ATP + CoA + H+ + H2O + NAD+ + O2 -> 9-carboxy-alpha-chromanol + acetyl-CoA + AMP + H2O2 + NADH + PPi in the mitochondria. HMR_6484 (EC 1.1.1.35, 1.3.3.6, 2.3.1.154, 2.3.1.16, 3.1.2.2, 4.2.1.17, 5.1.99.4, 6.2.1.-), encoded by ACAA1 or HSD17B10 or HADHA or ACOX3 or ACOT7 or ACOT8 or ACOT2 or ECHS1 or SLC27A1 or HSD17B4 or BAAT or HADHB or HADH or SLC27A2 or SLC27A3 or AASDH or ACOX1 or ACSF2 or SLC27A4 or ACAA2 or ACSF3 or ACOT4 or ACOT1 or AMACR.
- 9-carboxy-alpha-chromanol + ATP + CoA + H+ + H2O + NAD+ + O2 -> 7-carboxy-alpha-chromanol + AMP + H2O2 + NADH + PPi + propanoyl-CoA in the mitochondria. HMR_6486 (EC 1.1.1.35, 1.3.3.6, 2.3.1.154, 2.3.1.16, 3.1.2.2, 4.2.1.17, 5.1.99.4, 6.2.1.-), encoded by ACAA1 or HSD17B10 or HADHA or ACOX3 or ACOT7 or ACOT8 or ACOT2 or ECHS1 or SLC27A1 or HSD17B4 or BAAT or HADHB or HADH or SLC27A2 or SLC27A3 or AASDH or ACOX1 or ACSF2 or SLC27A4 or ACAA2 or ACSF3 or ACOT4 or ACOT1 or AMACR.
- gamma-carboxyethyl-hydroxychroman + UDP-glucuronate -> gamma-CEHC-glucuronide + UDP in the cytosol. HMR_6490 (EC 2.4.1.17), encoded by UGT2A3 or UGT2B28 or UGT3A1 or UGT3A2 or UGT2B7 or UGT2B15 or UGT2B17 or UGT2B11.
- gamma-CEHC-glucuronide + H2O <-> gamma-carboxyethyl-hydroxychroman + glucuronate in the cytosol. HMR_6492 (EC 3.2.1.31), encoded by KL or GUSB.
- 3-carboxy-alpha-chromanol + UDP-glucuronate -> alpha-CEHC-glucuronide + UDP in the cytosol. HMR_6495 (EC 2.4.1.17), encoded by UGT2A3 or UGT2B28 or UGT3A1 or UGT3A2 or UGT2B7 or UGT2B15 or UGT2B17 or UGT2B11.
- alpha-CEHC-glucuronide + H2O -> 3-carboxy-alpha-chromanol + glucuronate in the cytosol. HMR_6496 (EC 3.2.1.31), encoded by KL or GUSB.